Reactions with no subsystem in Clostridium massilioamazoniensis ND2
Subsystem of AGORA2 Clostridium massilioamazoniensis ND2, a genome-scale metabolic model of Clostridium massilioamazoniensis ND2, version 2.01. It holds 10 reactions and 18 genes.

- ADP [cytosol] + 4 H+ [extracellular space] + phosphate [cytosol] → ATP [cytosol] + H2O [cytosol] + 3 H+ [cytosol]. ATP synthase (four protons for one ATP) (EC 3.6.3.14), encoded by unknown genes and (Clostridium_massilioamazoniensis_ND2.RAST.CDS.1093 or Clostridium_massilioamazoniensis_ND2.RAST.CDS.2848) and unknown genes and (Clostridium_massilioamazoniensis_ND2.RAST.CDS.2849 or Clostridium_massilioamazoniensis_ND2.RAST.CDS.1094) and (Clostridium_massilioamazoniensis_ND2.RAST.CDS.1092 or Clostridium_massilioamazoniensis_ND2.RAST.CDS.2847) and (Clostridium_massilioamazoniensis_ND2.RAST.CDS.2846 or Clostridium_massilioamazoniensis_ND2.RAST.CDS.1091) and (Clostridium_massilioamazoniensis_ND2.RAST.CDS.2845 or Clostridium_massilioamazoniensis_ND2.RAST.CDS.1090).
- 2 H+ [cytosol] + 0.5 O2 [cytosol] + Ubiquinol-8 [cytosol] → H2O [cytosol] + 2 H+ [extracellular space] + Ubiquinone-8 [cytosol]. cytochrome oxidase bd (ubiquinol-8: 2 protons) (EC 1.10.3.14), encoded by unknown genes and Clostridium_massilioamazoniensis_ND2.RAST.CDS.1485 and unknown genes.
- H+ + NADH + Ubiquinone-8 → NAD+ + Ubiquinol-8 in the cytosol. NADH dehydrogenase (ubiquinone-8 ) (EC 1.6.5.3), encoded by Clostridium_massilioamazoniensis_ND2.RAST.CDS.937.
- 2-Demethylmenaquinone 8 + H+ + NADH → 2-Demethylmenaquinol 8 + NAD+ in the cytosol. NADH dehydrogenase (demethylmenaquinone-8 & 0 protons) (EC 1.6.5.3), encoded by Clostridium_massilioamazoniensis_ND2.RAST.CDS.937.
- 2 H+ [cytosol] + Nitrate [cytosol] + Ubiquinol-8 [cytosol] → H2O [cytosol] + 2 H+ [extracellular space] + Nitrite [cytosol] + Ubiquinone-8 [cytosol]. Nitrate reductase (Ubiquinol-8) (EC 1.7.99.4), encoded by Clostridium_massilioamazoniensis_ND2.RAST.CDS.361.
- 5 H+ + 3 NADH + Nitrite → 2 H2O + 3 NAD+ + Ammonium in the cytosol. nitrite Reductase (NADH) (EC 1.7.1.15), encoded by (Clostridium_massilioamazoniensis_ND2.RAST.CDS.1856 or Clostridium_massilioamazoniensis_ND2.RAST.CDS.362) or (Clostridium_massilioamazoniensis_ND2.RAST.CDS.1857 or Clostridium_massilioamazoniensis_ND2.RAST.CDS.363) or (unknown gene and Clostridium_massilioamazoniensis_ND2.RAST.CDS.361 and Clostridium_massilioamazoniensis_ND2.RAST.CDS.969).
- 5 H+ + 3 NADPH + Nitrite → 2 H2O + 3 NADP+ + Ammonium in the cytosol. Nitrite reductase (NADP) (EC 1.7.1.4), encoded by Clostridium_massilioamazoniensis_ND2.RAST.CDS.969 or (Clostridium_massilioamazoniensis_ND2.RAST.CDS.362 or Clostridium_massilioamazoniensis_ND2.RAST.CDS.1856) or (Clostridium_massilioamazoniensis_ND2.RAST.CDS.363 or Clostridium_massilioamazoniensis_ND2.RAST.CDS.1857).
- H+ + Menaquinone 8 + NADH → Menaquinol 8 + NAD+ in the cytosol. NADH dehydrogenase (menaquinone-8 & 0 protons) (EC 1.6.5.3), encoded by Clostridium_massilioamazoniensis_ND2.RAST.CDS.937.
- 2 H+ [cytosol] + Menaquinol 8 [cytosol] + Nitrate [cytosol] → H2O [cytosol] + 2 H+ [extracellular space] + Menaquinone 8 [cytosol] + Nitrite [cytosol]. Nitrate reductase (Menaquinol-8) (EC 1.7.99.4), encoded by Clostridium_massilioamazoniensis_ND2.RAST.CDS.969 or Clostridium_massilioamazoniensis_ND2.RAST.CDS.361.
- 0.0079397 10-Formyltetrahydrofolate + 0.0079397 2-Demethylmenaquinone 8 + 0.0079397 5-Methyltetrahydrofolate + 0.0079397 acyl carrier protein + 0.0018061 Peptidoglycan polymer (n subunits) + 0.0079397 Adenosylcobalamin + 0.0018061 Anteisoheptadecanoyllipoteichoic acid (n=24), linked, unsubstituted + 0.0018061 Anteisoheptadecanoyllipoteichoic acid (n=24), linked, N-acetyl-D-glucosamine + 0.0018061 Anteisoheptadecanoyllipoteichoic acid (n=24), linked, D-alanine substituted + 0.0018061 Anteisoheptadecanoyllipoteichoic acid (n=24), linked, glucose substituted + 0.26756 L-alanine + 0.0079397 S-Adenosyl-L-methionine + 0.1934 L-arginine + 0.14833 L-asparagine + 0.14833 L-aspartate + 41.2914 ATP + 0.0079397 calcium(2+) + 0.0079397 Chloride + 0.0085871 cardiolipin (tetraoctadecanoyl, n-C18:0) + 0.0085871 cardiolipin (14-methyl-hexadecanoyl, anteiso-C17) + 0.0085871 cardiolipin (15-methyl-hexadecanoyl, iso-C17) + 0.0079397 CoA + 0.0079397 Co2+ + 0.026124 CTP + 0.0079397 Cu2+ + 0.056954 L-cysteine + 0.01945 dATP + 0.0074301 dCTP + 0.0074301 dGTP + DNA replication + 0.01945 dTTP + 0.0079397 FAD + 0.0079397 Fe2+ + 0.0079397 Fe3+ + 0.261 L-glutamine + 0.261 L-glutamate + 0.40933 Glycine + 0.0018061 glycerol teichoic acid (n=45), linked, unsubstituted + 0.0018061 glycerol teichoic acid (n=45), linked, D-ala substituted + 0.0018061 glycerol teichoic acid (n=45), linked, glucose substituted + 0.0079397 Reduced glutathione + 0.042403 GTP + 41.257 H+ + 0.081948 L-histidine + 0.0018061 Isoheptadecanoyllipoteichoic acid (n=24), linked, unsubstituted + 0.0018061 Isoheptadecanoyllipoteichoic acid (n=24), linked, N-acetyl-D-glucosamine + 0.0018061 Isoheptadecanoyllipoteichoic acid (n=24), linked, D-alanine substituted + 0.0018061 Isoheptadecanoyllipoteichoic acid (n=24), linked, glucose substituted + 0.27043 L-isoleucine + 0.0079397 potassium + 0.34746 L-leucine + 0.3237 L-lysine + 0.1135 L-methionine + 0.0079397 magnesium + 0.0079397 Mn2+ + 0.0079397 Menaquinone 8 + 0.0079397 NAD+ + 0.0079397 NADP+ + 0.0085871 phosphatidylethanolamine (dioctadecanoyl, n-C18:0) + 0.0085871 Phosphatidylethanolamine (14-methyl-hexadecanoyl, anteiso-C17) + 0.0085871 Phosphatidylethanolamine (15-methyl-hexadecanoyl, iso-C17) + 0.0085871 Phosphatidylglycerol (dioctadecanoyl, n-C18:0) + 0.0085871 Phosphatidylglycerol (14-methyl-hexadecanoyl, anteiso-C17) + 0.0085871 Phosphatidylglycerol (15-methyl-hexadecanoyl, iso-C17) + 0.17619 L-phenylalanine + 0.0079397 Protoheme + 0.16103 L-proline + Protein biosynthesis + 0.0079397 Putrescine + 0.0079397 Pyridoxal 5-phosphate + 0.0079397 Ubiquinone-8 + 0.0079397 Riboflavin + RNA transcription + 0.21675 L-serine + 0.0079397 Siroheme + 0.0079397 sulfate + 0.0079397 Spermidine + 0.0018061 Stearoyllipoteichoic acid (n=24), linked, unsubstituted + 0.0018061 Stearoyllipoteichoic acid (n=24), linked, N-acetyl-D-glucosamine + 0.0018061 Stearoyllipoteichoic acid (n=24), linked, D-alanine substituted + 0.0018061 Stearoyllipoteichoic acid (n=24), linked, glucose substituted + 0.0018061 minor teichoic acid (acetylgalactosamine glucose phosphate, n=30) + 0.001806 teichuronic acid (GlcA + GalNac, 45 repeating unit) + 0.0079397 5,6,7,8-Tetrahydrofolate + 0.0079397 Thiamine diphosphate + 0.18684 L-threonine + 0.054496 L-tryptophan + 0.11104 L-tyrosine + 0.0018061 Undecaprenyl diphosphate + 0.001806 UDP-D-glucuronate + 0.028225 UTP + 0.30772 L-valine + 0.0079397 Zinc → 0.0072242 Peptidoglycan polymer (n-1 subunits) + 41.257 ADP + 0.0079397 apoprotein + Produced biomass + 0.0079397 Cobinamide + 0.0079397 5,6-Dimethylbenzimidazole + 45.354 H2O + 41.2491 phosphate + 0.18491 Diphosphate in the cytosol. bio1, no gene assigned.

Genes: Clostridium_massilioamazoniensis_ND2.RAST.CDS.1093, Clostridium_massilioamazoniensis_ND2.RAST.CDS.2848, Clostridium_massilioamazoniensis_ND2.RAST.CDS.2849, Clostridium_massilioamazoniensis_ND2.RAST.CDS.1094, Clostridium_massilioamazoniensis_ND2.RAST.CDS.1092, Clostridium_massilioamazoniensis_ND2.RAST.CDS.2847, Clostridium_massilioamazoniensis_ND2.RAST.CDS.2846, Clostridium_massilioamazoniensis_ND2.RAST.CDS.1091, Clostridium_massilioamazoniensis_ND2.RAST.CDS.2845, Clostridium_massilioamazoniensis_ND2.RAST.CDS.1090, Clostridium_massilioamazoniensis_ND2.RAST.CDS.1485, Clostridium_massilioamazoniensis_ND2.RAST.CDS.937, Clostridium_massilioamazoniensis_ND2.RAST.CDS.361, Clostridium_massilioamazoniensis_ND2.RAST.CDS.969, Clostridium_massilioamazoniensis_ND2.RAST.CDS.1856, Clostridium_massilioamazoniensis_ND2.RAST.CDS.362, Clostridium_massilioamazoniensis_ND2.RAST.CDS.1857, Clostridium_massilioamazoniensis_ND2.RAST.CDS.363